Atrazine degradation in Bacillus coagulans 36D1
Subsystem of Path2Models BMID000000141811, a genome-scale metabolic model of Bacillus coagulans 36D1. It holds 2 reactions and 7 genes.
The model assigns no subsystems; reactions are grouped by the KEGG pathway of their KEGG reaction, so a group may be only a fragment of its pathway. Arrows are two-way because the pipeline did not curate directions.

1. Urea amidohydrolase (MNXR5297_i), EC 3.5.1.5
   2 H(+) + urea + H2O ⇌ CO(2) + 2 NH4(+)  (intracellular)
   Genes: Bcoa_1892 or Bcoa_1893 or Bcoa_1895 or MetaCyc_GH5A_1865_MONOMER or MetaCyc_GH5A_1866_MONOMER or MetaCyc_GH5A_1868_MONOMER

2. urea-1-carboxylate amidohydrolase (MNXR681_i), EC 3.5.1.54
   3 H(+) + urea-1-carboxylate + H2O ⇌ 2 CO(2) + 2 NH4(+)  (intracellular)
   Genes: MetaCyc_GH5A_864_MONOMER